Path2Models BMID000000142354: Glycerolipid metabolism
Organism: Bacillus thuringiensis Bt407
9 reactions and 10 genes.
The model assigns no subsystems; reactions are grouped by the KEGG pathway of their KEGG reaction, so a group may be only a fragment of its pathway. Arrows are two-way because the pipeline did not curate directions.

1. ATP:(R)-glycerate 3-phosphotransferase, EC 2.7.1.31
   H(+) + 3-phospho-D-glycerate + ADP <=> D-glycerate + ATP  (intracellular)
   Genes: BTB_c01860

2. UDPglucose:1,2-diacylglycerol 3-D-glucosyltransferase, EC 2.4.1.157
   H(+) + UDP + 3-D-Glucosyl-1,2-diacylglycerol <=> UDP-D-glucose(2-) + 1,2-diacyl-sn-glycerol  (intracellular)
   Genes: BTB_c05070

3. ATP:1,2-diacylglycerol 3-phosphotransferase, EC 2.7.1.107
   H(+) + a 1,2-diacylglycerol-3-phosphate + ADP <=> ATP + 1,2-diacyl-sn-glycerol  (intracellular)
   Genes: BTB_c44430

4. 1,2-diacyl-sn-glycerol 3-phosphate phosphohydrolase, EC 3.1.3.4, 3.1.3.81
   1,2-diacyl-sn-glycerol + phosphate <=> a 1,2-diacylglycerol-3-phosphate + H2O  (intracellular)
   Genes: BTB_c44430

5. acyl-CoA:1-acyl-sn-glycerol-3-phosphate 2-O-acyltransferase, EC 2.3.1.51
   a 1,2-diacylglycerol-3-phosphate + CoA <=> 1-acyl-sn-glycerol 3-phosphate + acyl-CoA  (intracellular)
   Genes: BTB_c02320 or BTB_c22720

6. acyl-CoA:sn-glycerol-3-phosphate 1-O-acyltransferase, EC 2.3.1.15
   CoA + 1-acyl-sn-glycerol 3-phosphate <=> acyl-CoA + sn-glycerol 3-phosphate(2-)  (intracellular)
   Genes: BTB_c36840 or BTB_c39790

7. ATP:glycerol 3-phosphotransferase, EC 2.7.1.30
   H(+) + sn-glycerol 3-phosphate(2-) + ADP <=> ATP + alditol  (intracellular)
   Genes: BTB_c10920

8. sn-glycerol-3-phosphate phosphohydrolase, EC 3.1.3.21
   H2O + sn-glycerol 3-phosphate(2-) <=> alditol + phosphate  (intracellular)
   Genes: BTB_c10920

9. ATP:glycerone phosphotransferase, EC 2.7.1.29
   H(+) + ADP + glycerone phosphate <=> ATP + glycerone  (intracellular)
   Genes: BTB_c10260 or BTB_c10280

Genes: BTB_c01860, BTB_c05070, BTB_c02320, BTB_c22720, BTB_c36840, BTB_c39790, BTB_c10260, BTB_c10280, BTB_c10920, BTB_c44430